# Biosynthesis of amino acids - Bacteroides helcogenes
KEGG pathway bhl01230
Organism: Bacteroides helcogenes (Prokaryotes > Bacteria > Bacteroidota > Bacteroides)
The steps and any description are KEGG's general ones. This genome's genes are matched to them by orthology.
Class: Pathway map

## Valine/isoleucine biosynthesis, pyruvate => valine / 2-oxobutanoate => isoleucine (module M00019, complete in this genome)
1. Pyruvate => (S)-2-Acetolactate. (S)-2-Acetolactate + CO2 <=> 2 Pyruvate (R00226, EC 2.2.1.6). Catalysed by acetolactate synthase I/II/III large subunit: Bache_3322; acetolactate synthase I/III small subunit: Bache_3321.
2. (S)-2-Acetolactate <=> 3-Hydroxy-3-methyl-2-oxobutanoic acid (R05071, EC 1.1.1.86). Catalysed by ketol-acid reductoisomerase: Bache_3319.
3. 3-Hydroxy-3-methyl-2-oxobutanoic acid => (R)-2,3-Dihydroxy-3-methylbutanoate. (R)-2,3-Dihydroxy-3-methylbutanoate + NADP+ <=> 3-Hydroxy-3-methyl-2-oxobutanoic acid + NADPH + H+ (R04440, EC 1.1.1.86). Catalysed by ketol-acid reductoisomerase: Bache_3319.
* Alternative to steps 2-3: (S)-2-Acetolactate => (R)-2,3-Dihydroxy-3-methylbutanoate. (R)-2,3-Dihydroxy-3-methylbutanoate + NADP+ <=> (S)-2-Acetolactate + NADPH + H+ (R04439, EC 1.1.1.86). Catalysed by ketol-acid reductoisomerase: Bache_3319.
4. (R)-2,3-Dihydroxy-3-methylbutanoate => 3-Methyl-2-oxobutanoic acid. (R)-2,3-Dihydroxy-3-methylbutanoate <=> 3-Methyl-2-oxobutanoic acid + H2O (R04441, EC 4.2.1.9). Catalysed by dihydroxy-acid dehydratase: Bache_3323.
5. 3-Methyl-2-oxobutanoic acid <=> L-Valine. L-Valine + 2-Oxoglutarate <=> 3-Methyl-2-oxobutanoic acid + L-Glutamate (R01214, EC 2.6.1.42). Catalysed by branched-chain amino acid aminotransferase: Bache_0133.
6. New starting compound: 2-Oxobutanoate => (S)-2-Aceto-2-hydroxybutanoate. Pyruvate + 2-Oxobutanoate <=> (S)-2-Aceto-2-hydroxybutanoate + CO2 (R08648, EC 2.2.1.6). Catalysed by acetolactate synthase I/II/III large subunit: Bache_3322; acetolactate synthase I/III small subunit: Bache_3321.
7. (S)-2-Aceto-2-hydroxybutanoate <=> (R)-3-Hydroxy-3-methyl-2-oxopentanoate (R05069, EC 1.1.1.86). Catalysed by ketol-acid reductoisomerase: Bache_3319.
8. (R)-3-Hydroxy-3-methyl-2-oxopentanoate => (R)-2,3-Dihydroxy-3-methylpentanoate. (R)-2,3-Dihydroxy-3-methylpentanoate + NADP+ <=> (R)-3-Hydroxy-3-methyl-2-oxopentanoate + NADPH + H+ (R05068, EC 1.1.1.86). Catalysed by ketol-acid reductoisomerase: Bache_3319.
9. (R)-2,3-Dihydroxy-3-methylpentanoate => (S)-3-Methyl-2-oxopentanoic acid. (R)-2,3-Dihydroxy-3-methylpentanoate <=> (S)-3-Methyl-2-oxopentanoic acid + H2O (R05070, EC 4.2.1.9). Catalysed by dihydroxy-acid dehydratase: Bache_3323.
10. (S)-3-Methyl-2-oxopentanoic acid <=> L-Isoleucine. L-Isoleucine + 2-Oxoglutarate <=> (S)-3-Methyl-2-oxopentanoic acid + L-Glutamate (R02199, EC 2.6.1.42). Catalysed by branched-chain amino acid aminotransferase: Bache_0133.

## Lysine biosynthesis, DAP aminotransferase pathway, aspartate => lysine (module M00527, complete in this genome)
1. L-Aspartate => 4-Phospho-L-aspartate. ATP + L-Aspartate <=> ADP + 4-Phospho-L-aspartate (R00480, EC 2.7.2.4). Catalysed by aspartate kinase: Bache_1878; bifunctional aspartokinase / homoserine dehydrogenase 1: aspartate kinase (Bache_1164).
2. 4-Phospho-L-aspartate => L-Aspartate 4-semialdehyde. L-Aspartate 4-semialdehyde + Orthophosphate + NADP+ <=> 4-Phospho-L-aspartate + NADPH + H+ (R02291, EC 1.2.1.11). Catalysed by aspartate-semialdehyde dehydrogenase: Bache_0385.
3. L-Aspartate 4-semialdehyde => (2S,4S)-4-Hydroxy-2,3,4,5-tetrahydrodipicolinate. L-Aspartate 4-semialdehyde + Pyruvate <=> (2S,4S)-4-Hydroxy-2,3,4,5-tetrahydrodipicolinate + H2O (R10147, EC 4.3.3.7). Catalysed by 4-hydroxy-tetrahydrodipicolinate synthase: Bache_2296.
4. (2S,4S)-4-Hydroxy-2,3,4,5-tetrahydrodipicolinate => 2,3,4,5-Tetrahydrodipicolinate. 2,3,4,5-Tetrahydrodipicolinate + NAD+ + H2O <=> (2S,4S)-4-Hydroxy-2,3,4,5-tetrahydrodipicolinate + NADH + H+ (R04198, EC 1.17.1.8). Catalysed by 4-hydroxy-tetrahydrodipicolinate reductase: Bache_0586. Alternatively: 2,3,4,5-Tetrahydrodipicolinate + NADP+ + H2O <=> (2S,4S)-4-Hydroxy-2,3,4,5-tetrahydrodipicolinate + NADPH + H+ (R04199, EC 1.17.1.8). Catalysed by 4-hydroxy-tetrahydrodipicolinate reductase: Bache_0586.
5. 2,3,4,5-Tetrahydrodipicolinate => LL-2,6-Diaminoheptanedioate. LL-2,6-Diaminoheptanedioate + 2-Oxoglutarate <=> 2,3,4,5-Tetrahydrodipicolinate + L-Glutamate + H2O (R07613, EC 2.6.1.83). Catalysed by LL-diaminopimelate aminotransferase: Bache_0074, Bache_2074.
6. LL-2,6-Diaminoheptanedioate <=> meso-2,6-Diaminoheptanedioate (R02735, EC 5.1.1.7). Catalysed by diaminopimelate epimerase: Bache_2075.
7. meso-2,6-Diaminoheptanedioate => L-Lysine. meso-2,6-Diaminoheptanedioate <=> L-Lysine + CO2 (R00451, EC 4.1.1.20). Catalysed by diaminopimelate decarboxylase: Bache_1879.

## Histidine biosynthesis, PRPP => histidine (module M00026, complete in this genome)
1. 5-Phospho-alpha-D-ribose 1-diphosphate => 1-(5-Phospho-D-ribosyl)-ATP. 1-(5-Phospho-D-ribosyl)-ATP + Diphosphate <=> ATP + 5-Phospho-alpha-D-ribose 1-diphosphate (R01071, EC 2.4.2.17). Catalysed by ATP phosphoribosyltransferase: Bache_2988.
2. 1-(5-Phospho-D-ribosyl)-ATP => Phosphoribosyl-AMP. 1-(5-Phospho-D-ribosyl)-ATP + H2O <=> Phosphoribosyl-AMP + Diphosphate (R04035, EC 3.6.1.31). Catalysed by phosphoribosyl-AMP cyclohydrolase / phosphoribosyl-ATP pyrophosphohydrolase: phosphoribosyl-AMP cyclohydrolase (Bache_1876).
3. Phosphoribosyl-AMP => 5-(5-Phospho-D-ribosylaminoformimino)-1-(5-phosphoribosyl)-imidazole-4-carboxamide. Phosphoribosyl-AMP + H2O <=> 5-(5-Phospho-D-ribosylaminoformimino)-1-(5-phosphoribosyl)-imidazole-4-carboxamide (R04037, EC 3.5.4.19). Catalysed by phosphoribosyl-AMP cyclohydrolase / phosphoribosyl-ATP pyrophosphohydrolase: phosphoribosyl-AMP cyclohydrolase.
4. 5-(5-Phospho-D-ribosylaminoformimino)-1-(5-phosphoribosyl)-imidazole-4-carboxamide <=> N-(5'-Phospho-D-1'-ribulosylformimino)-5-amino-1-(5''-phospho-D-ribosyl)-4-imidazolecarboxamide (R04640, EC 5.3.1.16). Catalysed by phosphoribosylformimino-5-aminoimidazole carboxamide ribotide isomerase: Bache_1874.
5. N-(5'-Phospho-D-1'-ribulosylformimino)-5-amino-1-(5''-phospho-D-ribosyl)-4-imidazolecarboxamide => D-erythro-1-(Imidazol-4-yl)glycerol 3-phosphate. N-(5'-Phospho-D-1'-ribulosylformimino)-5-amino-1-(5''-phospho-D-ribosyl)-4-imidazolecarboxamide + L-Glutamine <=> D-erythro-1-(Imidazol-4-yl)glycerol 3-phosphate + 1-(5'-Phosphoribosyl)-5-amino-4-imidazolecarboxamide + L-Glutamate (R04558, EC 4.3.2.10). Catalysed by imidazole glycerol-phosphate synthase subunit HisF: Bache_1875; imidazole glycerol-phosphate synthase subunit HisH: Bache_1873.
6. D-erythro-1-(Imidazol-4-yl)glycerol 3-phosphate => 3-(Imidazol-4-yl)-2-oxopropyl phosphate. D-erythro-1-(Imidazol-4-yl)glycerol 3-phosphate <=> 3-(Imidazol-4-yl)-2-oxopropyl phosphate + H2O (R03457, EC 4.2.1.19). Catalysed by imidazoleglycerol-phosphate dehydratase / histidinol-phosphatase: Bache_2985.
7. 3-(Imidazol-4-yl)-2-oxopropyl phosphate => L-Histidinol phosphate. L-Histidinol phosphate + 2-Oxoglutarate <=> 3-(Imidazol-4-yl)-2-oxopropyl phosphate + L-Glutamate (R03243, EC 2.6.1.9). Catalysed by histidinol-phosphate aminotransferase: Bache_2986.
8. L-Histidinol phosphate => L-Histidinol. L-Histidinol phosphate + H2O <=> L-Histidinol + Orthophosphate (R03013, EC 3.1.3.15). Catalysed by imidazoleglycerol-phosphate dehydratase / histidinol-phosphatase: Bache_2985; histidinol-phosphatase (PHP family): Bache_1443, Bache_2939.
9. L-Histidinol => L-Histidinal. L-Histidinol + NAD+ <=> L-Histidinal + NADH + H+ (R03012, EC 1.1.1.23). Catalysed by histidinol dehydrogenase: Bache_2987.
10. L-Histidinal => L-Histidine. L-Histidinal + H2O + NAD+ <=> L-Histidine + NADH + H+ (R01163, EC 1.1.1.23). Catalysed by histidinol dehydrogenase: Bache_2987.

## Tryptophan biosynthesis, chorismate => tryptophan (module M00023, complete in this genome)
1. Chorismate => Anthranilate. Chorismate + Ammonia <=> Anthranilate + Pyruvate + H2O (R00985, EC 4.1.3.27). Catalysed by anthranilate synthase component I: Bache_2063; anthranilate synthase component II: Bache_2062. Alternatively: Chorismate + L-Glutamine <=> Anthranilate + Pyruvate + L-Glutamate (R00986, EC 4.1.3.27). Catalysed by anthranilate synthase component I: Bache_2063; anthranilate synthase component II: Bache_2062.
2. Anthranilate => N-(5-Phospho-D-ribosyl)anthranilate. N-(5-Phospho-D-ribosyl)anthranilate + Diphosphate <=> Anthranilate + 5-Phospho-alpha-D-ribose 1-diphosphate (R01073, EC 2.4.2.18). Catalysed by anthranilate phosphoribosyltransferase: Bache_2061.
3. N-(5-Phospho-D-ribosyl)anthranilate <=> 1-(2-Carboxyphenylamino)-1-deoxy-D-ribulose 5-phosphate (R03509, EC 5.3.1.24). Catalysed by phosphoribosylanthranilate isomerase: Bache_2059.
4. 1-(2-Carboxyphenylamino)-1-deoxy-D-ribulose 5-phosphate => Indoleglycerol phosphate. 1-(2-Carboxyphenylamino)-1-deoxy-D-ribulose 5-phosphate <=> Indoleglycerol phosphate + CO2 + H2O (R03508, EC 4.1.1.48). Catalysed by indole-3-glycerol phosphate synthase: Bache_2060.
5. Indoleglycerol phosphate => L-Tryptophan. L-Serine + Indoleglycerol phosphate <=> L-Tryptophan + D-Glyceraldehyde 3-phosphate + H2O (R02722, EC 4.2.1.20). Catalysed by tryptophan synthase alpha chain: Bache_2058; tryptophan synthase beta chain: Bache_2064; tryptophan synthase beta chain: Bache_1768.

## Glycolysis, core module involving three-carbon compounds (module M00002, complete in this genome)
1. Glycerone phosphate <=> D-Glyceraldehyde 3-phosphate. D-Glyceraldehyde 3-phosphate <=> Glycerone phosphate (R01015, EC 5.3.1.1). Catalysed by triosephosphate isomerase (TIM): Bache_0080.
2. D-Glyceraldehyde 3-phosphate <=> 3-Phospho-D-glyceroyl phosphate. D-Glyceraldehyde 3-phosphate + Orthophosphate + NAD+ <=> 3-Phospho-D-glyceroyl phosphate + NADH + H+ (R01061, EC 1.2.1.12). Catalysed by glyceraldehyde 3-phosphate dehydrogenase (phosphorylating): Bache_1449.
3. 3-Phospho-D-glyceroyl phosphate <=> 3-Phospho-D-glycerate. ATP + 3-Phospho-D-glycerate <=> ADP + 3-Phospho-D-glyceroyl phosphate (R01512, EC 2.7.2.3). Catalysed by phosphoglycerate kinase: Bache_3055.
4. 3-Phospho-D-glycerate <=> 2-Phospho-D-glycerate. 2-Phospho-D-glycerate <=> 3-Phospho-D-glycerate (R01518, EC 5.4.2.11, 5.4.2.12). Catalysed by 2,3-bisphosphoglycerate-dependent phosphoglycerate mutase: Bache_2023; 2,3-bisphosphoglycerate-independent phosphoglycerate mutase: Bache_0494; 2,3-bisphosphoglycerate-independent phosphoglycerate mutase: Bache_1165.
5. 2-Phospho-D-glycerate <=> Phosphoenolpyruvate. 2-Phospho-D-glycerate <=> Phosphoenolpyruvate + H2O (R00658, EC 4.2.1.11). Catalysed by enolase 1/2/3: Bache_1669, Bache_1840.
6. Phosphoenolpyruvate => Pyruvate. ATP + Pyruvate <=> ADP + Phosphoenolpyruvate (R00200, EC 2.7.1.40). Catalysed by pyruvate kinase: Bache_0878.

## Pentose phosphate pathway, non-oxidative phase, fructose-6P => ribose-5P (module M00007, complete in this genome)
1. D-Fructose 6-phosphate + D-Glyceraldehyde 3-phosphate <=> D-Erythrose 4-phosphate + D-Xylulose 5-phosphate (R01067, EC 2.2.1.1). Catalysed by transketolase: Bache_2866.
2. D-Erythrose 4-phosphate + D-Fructose 6-phosphate <=> Sedoheptulose 7-phosphate + D-Glyceraldehyde 3-phosphate. Sedoheptulose 7-phosphate + D-Glyceraldehyde 3-phosphate <=> D-Erythrose 4-phosphate + D-Fructose 6-phosphate (R08575, EC 2.2.1.2). Catalysed by transaldolase: Bache_3040.
3. Sedoheptulose 7-phosphate + D-Glyceraldehyde 3-phosphate <=> D-Ribose 5-phosphate + D-Xylulose 5-phosphate (R01641, EC 2.2.1.1). Catalysed by transketolase: Bache_2866.
4. D-Xylulose 5-phosphate <=> D-Ribulose 5-phosphate. D-Ribulose 5-phosphate <=> D-Xylulose 5-phosphate (R01529, EC 5.1.3.1). Catalysed by ribulose-phosphate 3-epimerase: Bache_0050.
5. D-Ribulose 5-phosphate <=> D-Ribose 5-phosphate. D-Ribose 5-phosphate <=> D-Ribulose 5-phosphate (R01056, EC 5.3.1.6). Catalysed by ribose 5-phosphate isomerase B: Bache_1021, Bache_2867.

## Isoleucine biosynthesis, pyruvate => 2-oxobutanoate (module M00535, complete in this genome)
1. Pyruvate => (R)-2-Methylmalate. Acetyl-CoA + Pyruvate + H2O <=> (R)-2-Methylmalate + CoA (R07399, EC 2.3.3.21). Catalysed by (R)-citramalate synthase: Bache_3169.
2. (R)-2-Methylmalate => 2-Methylmaleate. (R)-2-Methylmalate <=> 2-Methylmaleate + H2O (R03896, EC 4.2.1.35). Catalysed by 3-isopropylmalate/(R)-2-methylmalate dehydratase large subunit: Bache_3171; 3-isopropylmalate/(R)-2-methylmalate dehydratase small subunit: Bache_3170.
3. 2-Methylmaleate => D-erythro-3-Methylmalate. 2-Methylmaleate + H2O <=> D-erythro-3-Methylmalate (R03898, EC 4.2.1.35). Catalysed by 3-isopropylmalate/(R)-2-methylmalate dehydratase large subunit: Bache_3171; 3-isopropylmalate/(R)-2-methylmalate dehydratase small subunit: Bache_3170.
4. D-erythro-3-Methylmalate => 2-Oxobutanoate. 2-Oxobutanoate + CO2 + NADH + H+ <=> D-erythro-3-Methylmalate + NAD+ (R00994, EC 1.1.1.85). Catalysed by 3-isopropylmalate dehydrogenase: Bache_3167.

## Serine biosynthesis, glycerate-3P => serine (module M00020, complete in this genome)
1. 3-Phospho-D-glycerate <=> 3-Phosphonooxypyruvate. 3-Phospho-D-glycerate + NAD+ <=> 3-Phosphonooxypyruvate + NADH + H+ (R01513, EC 1.1.1.95). Catalysed by D-3-phosphoglycerate dehydrogenase / 2-oxoglutarate reductase: Bache_2615.
2. 3-Phosphonooxypyruvate <=> O-Phospho-L-serine. O-Phospho-L-serine + 2-Oxoglutarate <=> 3-Phosphonooxypyruvate + L-Glutamate (R04173, EC 2.6.1.52). Catalysed by phosphoserine aminotransferase: Bache_2616.
3. O-Phospho-L-serine => L-Serine. O-Phospho-L-serine + H2O <=> L-Serine + Orthophosphate (R00582, EC 3.1.3.3). Catalysed by phosphoserine phosphatase: Bache_2328.

## Citrate cycle, first carbon oxidation, oxaloacetate => 2-oxoglutarate (module M00010, complete in this genome)
1. Oxaloacetate + Acetyl-CoA => Citrate. Citrate + CoA <=> Acetyl-CoA + H2O + Oxaloacetate (R00351, EC 2.3.3.1, 2.3.3.5). Catalysed by citrate synthase: Bache_3313.
2. Citrate => Isocitrate. Citrate <=> cis-Aconitate + H2O (R01325, EC 4.2.1.3). Catalysed by aconitate hydratase: Bache_3315. Then: Isocitrate <=> cis-Aconitate + H2O (R01900, EC 4.2.1.3). Catalysed by aconitate hydratase: Bache_3315. Alternatively: Citrate <=> Isocitrate (R01324, EC 4.2.1.3). Catalysed by aconitate hydratase: Bache_3315.
3. Isocitrate => 2-Oxoglutarate. Isocitrate + NADP+ <=> Oxalosuccinate + NADPH + H+ (R01899, EC 1.1.1.42). Catalysed by isocitrate dehydrogenase: Bache_3314. Then: Oxalosuccinate <=> 2-Oxoglutarate + CO2 (R00268, EC 1.1.1.42). Catalysed by isocitrate dehydrogenase: Bache_3314. Alternatively: Isocitrate + NADP+ <=> 2-Oxoglutarate + CO2 + NADPH + H+ (R00267, EC 1.1.1.42). Catalysed by isocitrate dehydrogenase: Bache_3314.

## Proline biosynthesis, glutamate => proline (module M00015, complete in this genome)
1. L-Glutamate => L-Glutamyl 5-phosphate. ATP + L-Glutamate <=> ADP + L-Glutamyl 5-phosphate (R00239, EC 2.7.2.11). Catalysed by glutamate 5-kinase: Bache_0328.
2. L-Glutamyl 5-phosphate => L-Glutamate 5-semialdehyde. L-Glutamate 5-semialdehyde + Orthophosphate + NADP+ <=> L-Glutamyl 5-phosphate + NADPH + H+ (R03313, EC 1.2.1.41). Catalysed by glutamate-5-semialdehyde dehydrogenase: Bache_0329.
3. L-Glutamate 5-semialdehyde => (S)-1-Pyrroline-5-carboxylate. L-Glutamate 5-semialdehyde <=> (S)-1-Pyrroline-5-carboxylate + H2O (R03314). Non-enzymatic.
4. (S)-1-Pyrroline-5-carboxylate => L-Proline. L-Proline + NADP+ <=> (S)-1-Pyrroline-5-carboxylate + NADPH + H+ (R01251, EC 1.5.1.2). Catalysed by pyrroline-5-carboxylate reductase: Bache_0296.

## Cysteine biosynthesis, serine => cysteine (module M00021, complete in this genome)
1. L-Serine => O-Acetyl-L-serine. L-Serine + Acetyl-CoA <=> O-Acetyl-L-serine + CoA (R00586, EC 2.3.1.30). Catalysed by serine O-acetyltransferase: Bache_0784.
2. O-Acetyl-L-serine + Hydrogen sulfide => L-Cysteine. O-Acetyl-L-serine + Hydrogen sulfide <=> L-Cysteine + Acetate (R00897, EC 2.5.1.47). Catalysed by cysteine synthase: Bache_0785, Bache_3166.

## Methionine biosynthesis, aspartate => homoserine => methionine (module M00017, partly present)
1. L-Aspartate => 4-Phospho-L-aspartate. Reaction R00480 (Bache_1878, aspartate kinase), as in step 1 of module M00527.
2. 4-Phospho-L-aspartate => L-Aspartate 4-semialdehyde. Reaction R02291 (Bache_0385), as in step 2 of module M00527.
3. L-Aspartate 4-semialdehyde => L-Homoserine. L-Homoserine + NAD+ <=> L-Aspartate 4-semialdehyde + NADH + H+ (R01773, EC 1.1.1.3). Catalysed by bifunctional aspartokinase / homoserine dehydrogenase 1: aspartate kinase. Alternatively: L-Homoserine + NADP+ <=> L-Aspartate 4-semialdehyde + NADPH + H+ (R01775, EC 1.1.1.3). Catalysed by bifunctional aspartokinase / homoserine dehydrogenase 1: aspartate kinase.
4. L-Homoserine => O-Succinyl-L-homoserine. Succinyl-CoA + L-Homoserine <=> CoA + O-Succinyl-L-homoserine (R01777, EC 2.3.1.46). Catalysed by homoserine O-succinyltransferase/O-acetyltransferase: Bache_1156.
5. O-Succinyl-L-homoserine => L-Cystathionine. Reaction R03260. No gene is listed for this step.
6. From the product of step 3: L-Homoserine => O-Phospho-L-homoserine. Reaction R01771. No gene is listed for this step.
7. O-Phospho-L-homoserine => L-Cystathionine. Reaction R13363. No gene is listed for this step.
8. L-Cystathionine => L-Homocysteine. L-Cystathionine + H2O <=> L-Homocysteine + Ammonia + Pyruvate (R01286, EC 4.4.1.13). Catalysed by cysteine-S-conjugate beta-lyase: Bache_3317.
9. L-Homocysteine => L-Methionine. 5-Methyltetrahydrofolate + L-Homocysteine <=> Tetrahydrofolate + L-Methionine (R00946, EC 2.1.1.13). Catalysed by 5-methyltetrahydrofolate--homocysteine methyltransferase: Bache_3009.

## Arginine biosynthesis, glutamate => acetylcitrulline => arginine (module M00845, partly present)
1. L-Glutamate => N-Acetyl-L-glutamate. Reaction R00259. No gene is listed for this step.
2. N-Acetyl-L-glutamate => N-Acetyl-L-glutamate 5-phosphate. ATP + N-Acetyl-L-glutamate <=> ADP + N-Acetyl-L-glutamate 5-phosphate (R02649, EC 2.7.2.8). Catalysed by acetylglutamate kinase: Bache_0529.
3. N-Acetyl-L-glutamate 5-phosphate => N-Acetyl-L-glutamate 5-semialdehyde. N-Acetyl-L-glutamate 5-semialdehyde + Orthophosphate + NADP+ <=> N-Acetyl-L-glutamate 5-phosphate + NADPH + H+ (R03443, EC 1.2.1.38). Catalysed by N-acetyl-gamma-glutamyl-phosphate reductase: Bache_0282.
4. N-Acetyl-L-glutamate 5-semialdehyde => N-Acetylornithine. N-Acetylornithine + 2-Oxoglutarate <=> N-Acetyl-L-glutamate 5-semialdehyde + L-Glutamate (R02283, EC 2.6.1.11). Catalysed by acetylornithine/N-succinyldiaminopimelate aminotransferase: Bache_0283.
5. N-Acetylornithine + Carbamoyl phosphate => N-Acetyl-L-citrulline. Reaction R07245. No gene is listed for this step.
6. N-Acetyl-L-citrulline => L-Citrulline. N-Acetyl-L-citrulline + H2O <=> Acetate + L-Citrulline (R09107, EC 3.5.1.16). Catalysed by acetylornithine deacetylase: Bache_0455.
7. L-Citrulline + L-Aspartate => N-(L-Arginino)succinate. ATP + L-Citrulline + L-Aspartate <=> AMP + Diphosphate + N-(L-Arginino)succinate (R01954, EC 6.3.4.5). Catalysed by argininosuccinate synthase: Bache_0280.
8. N-(L-Arginino)succinate => L-Arginine + Fumarate. N-(L-Arginino)succinate <=> Fumarate + L-Arginine (R01086, EC 4.3.2.1). Catalysed by argininosuccinate lyase: Bache_0315.

## Shikimate pathway, phosphoenolpyruvate + erythrose-4P => chorismate (module M00022, partly present)
1. Phosphoenolpyruvate + D-Erythrose 4-phosphate => 2-Dehydro-3-deoxy-D-arabino-heptonate 7-phosphate. Reaction R01826. No gene is listed for this step.
2. 2-Dehydro-3-deoxy-D-arabino-heptonate 7-phosphate => 3-Dehydroquinate. 2-Dehydro-3-deoxy-D-arabino-heptonate 7-phosphate <=> 3-Dehydroquinate + Orthophosphate (R03083, EC 4.2.3.4). Catalysed by 3-dehydroquinate synthase: Bache_1234.
3. 3-Dehydroquinate => 3-Dehydroshikimate. 3-Dehydroquinate <=> 3-Dehydroshikimate + H2O (R03084, EC 4.2.1.10). Catalysed by 3-dehydroquinate dehydratase II: Bache_0877.
4. 3-Dehydroshikimate => Shikimate. Reaction R02413. No gene is listed for this step.
5. Shikimate => Shikimate 3-phosphate. ATP + Shikimate <=> ADP + Shikimate 3-phosphate (R02412, EC 2.7.1.71). Catalysed by shikimate kinase: Bache_0531.
6. Shikimate 3-phosphate => 5-O-(1-Carboxyvinyl)-3-phosphoshikimate. Phosphoenolpyruvate + Shikimate 3-phosphate <=> Orthophosphate + 5-O-(1-Carboxyvinyl)-3-phosphoshikimate (R03460, EC 2.5.1.19). Catalysed by 3-phosphoshikimate 1-carboxyvinyltransferase: Bache_1226.
7. 5-O-(1-Carboxyvinyl)-3-phosphoshikimate => Chorismate. 5-O-(1-Carboxyvinyl)-3-phosphoshikimate <=> Chorismate + Orthophosphate (R01714, EC 4.2.3.5). Catalysed by chorismate synthase: Bache_3328.

## Phenylalanine biosynthesis, chorismate => phenylpyruvate => phenylalanine (module M00024, partly present)
1. Chorismate <=> Prephenate (R01715, EC 5.4.99.5). Catalysed by chorismate mutase: Bache_0075.
2. Prephenate => Phenylpyruvate. Prephenate <=> Phenylpyruvate + H2O + CO2 (R01373, EC 4.2.1.51). Catalysed by prephenate dehydratase: Bache_0073.
3. Phenylpyruvate => L-Phenylalanine. L-Phenylalanine + 2-Oxoglutarate <=> Phenylpyruvate + L-Glutamate (R00694, EC 2.6.1.1, 2.6.1.9). Catalysed by aspartate aminotransferase: Bache_0214, Bache_2087; histidinol-phosphate aminotransferase: Bache_2986.

## Cysteine biosynthesis, methionine => cysteine (module M00609, partly present)
1. L-Methionine => S-Adenosyl-L-methionine. Orthophosphate + Diphosphate + S-Adenosyl-L-methionine <=> ATP + L-Methionine + H2O (R00177, EC 2.5.1.6). Catalysed by S-adenosylmethionine synthetase: Bache_0756.
2. S-Adenosyl-L-methionine => S-Adenosyl-L-homocysteine. Reaction R10404. No gene is listed for this step.
3. S-Adenosyl-L-homocysteine => S-Ribosyl-L-homocysteine. S-Adenosyl-L-homocysteine + H2O <=> S-Ribosyl-L-homocysteine + Adenine (R00194, EC 3.2.2.9). Catalysed by adenosylhomocysteine nucleosidase: Bache_0901, Bache_1574.
4. S-Ribosyl-L-homocysteine => L-Homocysteine. S-Ribosyl-L-homocysteine <=> (S)-4,5-Dihydroxypentane-2,3-dione + L-Homocysteine (R01291, EC 4.4.1.21). Catalysed by S-ribosylhomocysteine lyase: Bache_0902.
5. L-Homocysteine => L-Cystathionine. Reaction R10305. No gene is listed for this step.
6. L-Cystathionine => L-Cysteine. Reaction R01001. No gene is listed for this step.

## Formaldehyde assimilation, ribulose monophosphate pathway (module M00345, partly present)
1. D-Ribulose 5-phosphate + Formaldehyde <=> D-arabino-Hex-3-ulose 6-phosphate. Reaction R05338. No gene is listed for this step.
2. D-arabino-Hex-3-ulose 6-phosphate <=> D-Fructose 6-phosphate. Reaction R05339. No gene is listed for this step.
3. D-Fructose 6-phosphate <=> D-Fructose 1,6-bisphosphate. ATP + D-Fructose 6-phosphate <=> ADP + D-Fructose 1,6-bisphosphate (R00756, EC 2.7.1.11). Catalysed by 6-phosphofructokinase 1: Bache_3312; ATP-dependent phosphofructokinase / diphosphate-dependent phosphofructokinase: Bache_0556.
4. D-Fructose 1,6-bisphosphate <=> D-Glyceraldehyde 3-phosphate. D-Fructose 1,6-bisphosphate <=> Glycerone phosphate + D-Glyceraldehyde 3-phosphate (R01068, EC 4.1.2.13). Catalysed by fructose-bisphosphate aldolase, class II: Bache_1679.

## Further reactions
* N-Succinyl-2-L-amino-6-oxoheptanedioate => N-Succinyl-LL-2,6-diaminoheptanedioate. N-Succinyl-LL-2,6-diaminoheptanedioate + 2-Oxoglutarate <=> N-Succinyl-2-L-amino-6-oxoheptanedioate + L-Glutamate (R04475, EC 2.6.1.17). Catalysed by acetylornithine/N-succinyldiaminopimelate aminotransferase: Bache_0283.
* L-2-Amino-6-oxoheptanedioate => meso-2,6-Diaminoheptanedioate. meso-2,6-Diaminoheptanedioate + NADP+ + H2O <=> L-2-Amino-6-oxoheptanedioate + Ammonia + NADPH + H+ (R02755, EC 1.4.1.16). Catalysed by diaminopimelate dehydrogenase: Bache_3222.
* N-Acetylornithine => L-Ornithine. N-Acetylornithine + H2O <=> Acetate + L-Ornithine (R00669, EC 3.5.1.16). Catalysed by acetylornithine deacetylase: Bache_0455.
* L-Arginine => L-Ornithine + Urea. L-Arginine + H2O <=> L-Ornithine + Urea (R00551, EC 3.5.3.1). Catalysed by arginase: Bache_0893.
* O-Phospho-L-homoserine => L-Threonine. O-Phospho-L-homoserine + H2O <=> L-Threonine + Orthophosphate (R01466, EC 4.2.3.1). Catalysed by threonine synthase: Bache_1166.
* 3-(4-Hydroxyphenyl)pyruvate => L-Tyrosine. L-Tyrosine + 2-Oxoglutarate <=> 3-(4-Hydroxyphenyl)pyruvate + L-Glutamate (R00734, EC 2.6.1.1, 2.6.1.9). Catalysed by aspartate aminotransferase: Bache_0214, Bache_2087; histidinol-phosphate aminotransferase: Bache_2986.
* L-Arogenate => L-Phenylalanine. L-Arogenate <=> L-Phenylalanine + H2O + CO2 (R00691, EC 4.2.1.51). Catalysed by prephenate dehydratase: Bache_0073.
* D-Ribose 5-phosphate => 5-Phospho-alpha-D-ribose 1-diphosphate. ATP + D-Ribose 5-phosphate <=> AMP + 5-Phospho-alpha-D-ribose 1-diphosphate (R01049, EC 2.7.6.1). Catalysed by ribose-phosphate pyrophosphokinase: Bache_2439.
* Pyruvate => Oxaloacetate. ATP + Pyruvate + HCO3- <=> ADP + Orthophosphate + Oxaloacetate (R00344, EC 6.4.1.1). Catalysed by pyruvate carboxylase subunit B: Bache_2629, Bache_3078.
* 3-Methyl-2-oxobutanoic acid => alpha-Isopropylmalate. alpha-Isopropylmalate + CoA <=> Acetyl-CoA + 3-Methyl-2-oxobutanoic acid + H2O (R01213, EC 2.3.3.13). Catalysed by 2-isopropylmalate synthase: Bache_3172.
* alpha-Isopropylmalate => (2R,3S)-3-Isopropylmalate. (2R,3S)-3-Isopropylmalate <=> alpha-Isopropylmalate (R10170, EC 4.2.1.33). Catalysed by 3-isopropylmalate/(R)-2-methylmalate dehydratase large subunit: Bache_3171; 3-isopropylmalate/(R)-2-methylmalate dehydratase small subunit: Bache_3170.
* (2R,3S)-3-Isopropylmalate => 4-Methyl-2-oxopentanoate. (2R,3S)-3-Isopropylmalate + NAD+ <=> 4-Methyl-2-oxopentanoate + CO2 + NADH + H+ (R10052, EC 1.1.1.85). Catalysed by 3-isopropylmalate dehydrogenase: Bache_3167.
* L-Aspartate <=> Oxaloacetate. L-Aspartate + 2-Oxoglutarate <=> Oxaloacetate + L-Glutamate (R00355, EC 2.6.1.1). Catalysed by aspartate aminotransferase: Bache_0214, Bache_2087.
* L-Aspartate => L-Asparagine. ATP + L-Aspartate + Ammonia <=> AMP + Diphosphate + L-Asparagine (R00483, EC 6.3.1.1). Catalysed by aspartate--ammonia ligase: Bache_3342.
* L-Aspartate => L-Asparagine. ATP + L-Aspartate + L-Glutamine + H2O <=> AMP + Diphosphate + L-Asparagine + L-Glutamate (R00578, EC 6.3.5.4). Catalysed by asparagine synthase (glutamine-hydrolysing): Bache_2096.
* L-Glutamate => L-Glutamine. ATP + L-Glutamate + Ammonia <=> ADP + Orthophosphate + L-Glutamine (R00253, EC 6.3.1.2). Catalysed by glutamine synthetase: Bache_0570, Bache_1514, Bache_2070.
* L-Glutamine => L-Glutamate. 2 L-Glutamate + NADP+ <=> L-Glutamine + 2-Oxoglutarate + NADPH + H+ (R00114, EC 1.4.1.13). Catalysed by glutamate synthase (NADPH) large chain: Bache_2098; glutamate synthase (NADPH) small chain: Bache_1461, Bache_2097.
* L-Threonine <=> Glycine. L-Threonine <=> Glycine + Acetaldehyde (R00751, EC 4.1.2.48). Catalysed by threonine aldolase: Bache_3148.
* Glycine <=> L-Serine. 5,10-Methylenetetrahydrofolate + Glycine + H2O <=> Tetrahydrofolate + L-Serine (R00945, EC 2.1.2.1). Catalysed by glycine hydroxymethyltransferase: Bache_2475.
* L-Serine => Pyruvate. L-Serine <=> Pyruvate + Ammonia (R00220, EC 4.3.1.17). Catalysed by L-serine dehydratase: Bache_1776.
* (S)-1-Pyrroline-5-carboxylate => L-Proline. L-Proline + NAD+ <=> (S)-1-Pyrroline-5-carboxylate + NADH + H+ (R01248, EC 1.5.1.2). Catalysed by pyrroline-5-carboxylate reductase: Bache_0296.
* O-Phospho-L-serine => L-Cysteine. O-Phospho-L-serine + Hydrogen sulfide <=> L-Cysteine + Orthophosphate (R07274, EC 2.5.1.47). Catalysed by cysteine synthase: Bache_0785, Bache_3166.
* L-Histidinol => L-Histidine. L-Histidinol + 2 NAD+ + H2O <=> L-Histidine + 2 NADH + 2 H+ (R01158, EC 1.1.1.23). Catalysed by histidinol dehydrogenase: Bache_2987.
* L-Leucine <=> 4-Methyl-2-oxopentanoate. L-Leucine + 2-Oxoglutarate <=> 4-Methyl-2-oxopentanoate + L-Glutamate (R01090, EC 2.6.1.42). Catalysed by branched-chain amino acid aminotransferase: Bache_0133.

## Modules complete in this genome
* Lysine biosynthesis, DAP dehydrogenase pathway, aspartate => lysine (M00526)
* Lysine biosynthesis, DAP aminotransferase pathway, aspartate => lysine (M00527)
* Valine/isoleucine biosynthesis, pyruvate => valine / 2-oxobutanoate => isoleucine (M00019)
* Serine biosynthesis, glycerate-3P => serine (M00020)
* Cysteine biosynthesis, serine => cysteine (M00021)
* Tryptophan biosynthesis, chorismate => tryptophan (M00023)
* Histidine biosynthesis, PRPP => histidine (M00026)
* Citrate cycle, first carbon oxidation, oxaloacetate => 2-oxoglutarate (M00010)
* Glycolysis, core module involving three-carbon compounds (M00002)
* PRPP biosynthesis, ribose-5P => PRPP (M00005)
* Pentose phosphate pathway, non-oxidative phase, fructose-6P => ribose-5P (M00007)
* Proline biosynthesis, glutamate => proline (M00015)
* Isoleucine biosynthesis, pyruvate => 2-oxobutanoate (M00535)
* Leucine biosynthesis, 2-oxoisovalerate => 2-oxoisocaproate (M00432)
